KBase model GCF_000227745.2: Arginine and proline metabolism
Organism: Thiocystis violascens DSM 198
16 reactions and 13 genes.
The model file names no subsystems; reactions are grouped by the subsystem or pathway that their identifiers have in BiGG, VMH, KEGG or MetaCyc, so a group may be only a fragment of its pathway.

- H2O + L-Arginine ⇌ NH3 + Citrulline in the cytosol. L-Arginine iminohydrolase (EC 3.5.3.6), encoded by THIVI_RS06745. KEGG R00552.
- 2-Oxoglutarate + N-Acetylornithine ⇌ L-Glutamate + 2-Acetamido-5-oxopentanoate in the cytosol. N2-Acetyl-L-ornithine:2-oxoglutarate aminotransferase (EC 2.6.1.11), encoded by THIVI_RS09055. KEGG R02283.
- ATP + L-Glutamate ⇌ ADP + L-Glutamyl 5-phosphate in the cytosol. ATP:L-glutamate 5-phosphotransferase (EC 2.7.2.11), encoded by THIVI_RS12325. KEGG R00239.
- NADPH + H+ + L-Glutamyl 5-phosphate → NADP + Phosphate + L-Glutamate5-semialdehyde in the cytosol. L-glutamate-5-semialdehyde:NADP+ 5-oxidoreductase (phosphorylating) (EC 1.2.1.41), encoded by THIVI_RS04790. KEGG R03313.
- L-Glutamate5-semialdehyde → H2O + H+ + 1-Pyrroline-5-carboxylate in the cytosol. L-glutamate 5-semialdehyde dehydratase (spontaneous), no gene assigned. KEGG R03314.
- NADP + L-Proline ⇌ NADPH + 2 H+ + 1-Pyrroline-5-carboxylate in the cytosol. L-Proline:NADP+ 5-oxidoreductase (EC 1.5.1.2), encoded by THIVI_RS16140. KEGG R01251.
- NAD + L-Proline ⇌ NADH + 2 H+ + 1-Pyrroline-5-carboxylate in the cytosol. L-Proline:NAD+ 5-oxidoreductase (EC 1.5.1.2), encoded by THIVI_RS16140. KEGG R01248.
- Acetyl-CoA + L-Glutamate → CoA + H+ + N-Acetyl-L-glutamate in the cytosol. Acetyl-CoA:L-glutamate N-acetyltransferase (EC 2.3.1.1), encoded by THIVI_RS11160 and THIVI_RS17335. KEGG R00259.
- L-Glutamate + N-Acetylornithine ⇌ Ornithine + N-Acetyl-L-glutamate in the cytosol. N2-Acetyl-L-ornithine:L-glutamate N-acetyltransferase (EC 2.3.1.35), encoded by THIVI_RS11160. KEGG R02282.
- H2O + N-Acetylornithine ⇌ Acetate + Ornithine in the cytosol. N2-Acetyl-L-ornithine amidohydrolase (EC 3.5.1.14, 3.5.1.16), encoded by THIVI_RS10720. KEGG R00669.
- Ornithine + Carbamoylphosphate → Phosphate + H+ + Citrulline in the cytosol. Carbamoyl-phosphate:L-ornithine carbamoyltransferase (EC 2.1.3.3), encoded by THIVI_RS09060. KEGG R01398.
- Ornithine + H+ → CO2 + Putrescine in the cytosol. L-ornithine carboxy-lyase (putrescine-forming) (EC 4.1.1.17), no gene assigned. KEGG R00670.
- ATP + N-Acetyl-L-glutamate ⇌ ADP + n-acetylglutamyl-phosphate in the cytosol. ATP:N-acetyl-L-glutamate 5-phosphotransferase (EC 2.7.2.8), encoded by THIVI_RS13190. KEGG R02649.
- NADPH + H+ + n-acetylglutamyl-phosphate → NADP + Phosphate + 2-Acetamido-5-oxopentanoate in the cytosol. N-acetyl-L-glutamate-5-semialdehyde:NADP+ 5-oxidoreductase (phosphrylating) (EC 1.2.1.38), encoded by THIVI_RS14945. KEGG R03443.
- L-Arginine + H+ → CO2 + Agmatine in the cytosol. L-arginine carboxy-lyase (agmatine-forming) (EC 4.1.1.19), encoded by THIVI_RS13085. KEGG R00566.
- H2O + Agmatine → NH3 + N-Carbamoylputrescine in the cytosol. Agmatine iminohydrolase (EC 3.5.3.12), encoded by THIVI_RS02750. KEGG R01416.

Genes: THIVI_RS12325, THIVI_RS11160, THIVI_RS17335, THIVI_RS06745, THIVI_RS09055, THIVI_RS13085, THIVI_RS13190, THIVI_RS16140, THIVI_RS10720, THIVI_RS04790, THIVI_RS14945, THIVI_RS02750, THIVI_RS09060